Glycine, serine, alanine, and threonine metabolism in Staphylococcus aureus M0539
Subsystem of AGORA2 Staphylococcus aureus M0539, a genome-scale metabolic model of Staphylococcus aureus M0539, version 2.01. It holds 22 reactions and 23 genes.

- L-aspartate + ATP -> 4-Phospho-L-aspartate + ADP in the cytosol. aspartate kinase, irreversible, encoded by 1158685.3.2070.peg or 1158685.3.2134.peg.
- L-Aspartate 4-semialdehyde + Nicotinamide adenine dinucleotide phosphate + hydrogenphosphate <-> 4-Phospho-L-aspartate + proton + Nicotinamide adenine dinucleotide phosphate - reduced in the cytosol. aspartate-semialdehyde dehydrogenase (EC 1.2.1.11), encoded by 1158685.3.2135_2.peg.
- Choline + Nicotinamide adenine dinucleotide -> betaine aldehyde + proton + Nicotinamide adenine dinucleotide - reduced in the cytosol. choline dehydrogenase (EC 1.1.1.-, 1.1.1.1), encoded by U1S_RS07495.
- betaine aldehyde + Water + Nicotinamide adenine dinucleotide -> glycine betaine + 2 proton + Nicotinamide adenine dinucleotide - reduced in the cytosol. betaine-aldehyde dehydrogenase (EC 1.2.1.8), encoded by U1S_RS07500.
- betaine aldehyde + Water + Nicotinamide adenine dinucleotide phosphate -> glycine betaine + 2 proton + Nicotinamide adenine dinucleotide phosphate - reduced in the cytosol. betaine-aldehyde dehydrogenase (EC 1.2.1.8), encoded by U1S_RS07500.
- proton + 3-hydroxypyruvate + Nicotinamide adenine dinucleotide - reduced <-> D-glycerate + Nicotinamide adenine dinucleotide in the cytosol. glycerate dehydrogenase (EC 1.1.1.29), encoded by U1S_RS05990 or U1S_RS16940.
- proton + 3-hydroxypyruvate + Nicotinamide adenine dinucleotide phosphate - reduced <-> D-glycerate + Nicotinamide adenine dinucleotide phosphate in the cytosol. Glycerate dehydrogenase (NADP) (EC 1.1.1.79, 1.1.1.81), encoded by U1S_RS16940 or U1S_RS05990.
- L-homoserine + Nicotinamide adenine dinucleotide <-> L-Aspartate 4-semialdehyde + proton + Nicotinamide adenine dinucleotide - reduced in the cytosol. homoserine dehydrogenase (NADH) (EC 1.1.1.3), encoded by 1158685.3.2071.peg.
- L-homoserine + Nicotinamide adenine dinucleotide phosphate <-> L-Aspartate 4-semialdehyde + proton + Nicotinamide adenine dinucleotide phosphate - reduced in the cytosol. homoserine dehydrogenase (NADPH) (EC 1.1.1.3), encoded by 1158685.3.2071.peg.
- ATP + L-homoserine -> ADP + proton + O-phosphonato-L-homoserine(2-) in the cytosol. homoserine kinase (EC 2.7.1.39), encoded by 1158685.3.2073_6.peg.
- Water + O-phosphonato-L-homoserine(2-) -> hydrogenphosphate + L-threonine in the cytosol. Threonine Synthase (EC 4.2.3.1), encoded by 1158685.3.2072.peg.
- L-threonine -> Acetaldehyde + Glycine in the cytosol. Threonine aldolase, encoded by 1158685.3.2059.peg.
- Glycine + proton + Lipoylprotein -> S-Aminomethyldihydrolipoylprotein + Carbon dioxide in the cytosol. glycine-cleavage complex (EC 1.4.4.2), encoded by U1S_RS11470 or U1S_RS11475.
- S-Aminomethyldihydrolipoylprotein + 5,6,7,8-Tetrahydrofolate -> Dihydrolipolprotein + 5,10-Methylenetetrahydrofolate + Ammonium in the cytosol. glycine cleavage complex (EC 2.1.2.10), encoded by U1S_RS11480 and U1S_RS16465.
- Dihydrolipolprotein + Nicotinamide adenine dinucleotide -> proton + Lipoylprotein + Nicotinamide adenine dinucleotide - reduced in the cytosol. glycine-cleavage complex (EC 1.8.1.4), encoded by (U1S_RS16465 and unknown gene) or (U1S_RS11470 and U1S_RS11475 and U1S_RS16465).
- L-serine + 5,6,7,8-Tetrahydrofolate <-> Glycine + Water + 5,10-Methylenetetrahydrofolate in the cytosol. Glycine Hydroxymethyltransferase, Reversible (EC 2.1.2.1), encoded by 1158685.3.190.peg.
- Acetyl-CoA + Glycine -> L-2-amino-3-oxobutanoic acid + Coenzyme A in the cytosol. glycine C-acetyltransferase irreversible, encoded by 1158685.3.1304_4.peg.
- Nicotinamide adenine dinucleotide + L-threonine -> L-2-amino-3-oxobutanoic acid + proton + Nicotinamide adenine dinucleotide - reduced in the cytosol. L-threonine dehydrogenase (EC 1.1.1.103), encoded by 1158685.3.1307.peg.
- L-threonine -> 2-Oxobutanoate + Ammonium in the cytosol. L-Threonine Deaminase (EC 4.3.1.19), encoded by 1158685.3.139_3.peg or 1158685.3.2178_2.peg.
- 3-Phospho-D-glycerate + Nicotinamide adenine dinucleotide <-> 3-phosphonatooxypyruvate(3-) + proton + Nicotinamide adenine dinucleotide - reduced in the cytosol. 3-Phospho-D-glycerateNAD+ 2-oxidoreductase (EC 1.1.1.95), encoded by U1S_RS12350.
- 3-phosphonatooxypyruvate(3-) + L-glutamate -> 2-Oxoglutarate + O-Phospho-L-serine in the cytosol. Phosphoserine Transaminase (EC 2.6.1.52), encoded by 1158685.3.2513_3.peg.
- Water + O-Phospho-L-serine -> hydrogenphosphate + L-serine in the cytosol. Phosphoserine Phosphatase (L-Serine) (EC 3.1.3.3), encoded by 1158685.3.2515_4.peg.

Genes: 1158685.3.2135_2.peg, 1158685.3.2070.peg, 1158685.3.2134.peg, U1S_RS07500, U1S_RS07495, U1S_RS11470, U1S_RS11475, U1S_RS11480, U1S_RS16465, 1158685.3.190.peg, 1158685.3.1304_4.peg, U1S_RS05990, U1S_RS16940, 1158685.3.2071.peg, 1158685.3.2073_6.peg, U1S_RS12350, 1158685.3.2513_3.peg, 1158685.3.2515_4.peg, 1158685.3.2059.peg, 1158685.3.1307.peg, 1158685.3.139_3.peg, 1158685.3.2178_2.peg, 1158685.3.2072.peg